Pathway: Fatty acid degradation - Enterococcus faecalis 62
KEGG pathway efl00071
Organism: Enterococcus faecalis 62 (Prokaryotes > Bacteria > Bacilli > Enterococcus)
Derived from the reference map by orthology, which does not show that the pathway is active here.
Class: Metabolism > Lipid metabolism

[Reactions]
  3-Oxohexanoyl-CoA <=> Butanoyl-CoA + Acetyl-CoA. Acetyl-CoA + Butanoyl-CoA <=> CoA + 3-Oxohexanoyl-CoA (R01177, EC 2.3.1.9). Catalysed by acetyl-CoA C-acetyltransferase: EF62_1815.
  Acetoacetyl-CoA <=> Acetyl-CoA. 2 Acetyl-CoA <=> CoA + Acetoacetyl-CoA (R00238, EC 2.3.1.9). Catalysed by acetyl-CoA C-acetyltransferase: EF62_1815.
  Primary alcohol <=> Aldehyde. Primary alcohol + NAD+ <=> Aldehyde + NADH + H+ (R00623, EC 1.1.1.1). Catalysed by acetaldehyde dehydrogenase / alcohol dehydrogenase: adhE (EF62_1273).
  Aldehyde <=> Fatty acid. Aldehyde + NAD+ + H2O <=> Fatty acid + NADH + H+ (R00631, EC 1.2.1.3). Catalysed by aldehyde dehydrogenase (NAD+): EF62_0622.
